One subsystem of Gut microbiome atlas model msp_0696, a genome-scale metabolic model of Acidaminococcus fermentans (metagenomic species pangenome msp_0696): 4 reactions.
The model file names no subsystems; reactions are grouped by the subsystem or pathway that their identifiers have in BiGG, VMH, KEGG or MetaCyc, so a group may be only a fragment of its pathway.

- H2O + NAD + 3-Aminopropanal → NADH + 2 H+ + beta-Alanine in the cytosol. beta-Aminopropion aldehyde:NAD+ oxidoreductase (EC 1.2.1.3), no gene assigned.
- 2-Oxoglutarate + beta-Alanine ⇌ L-Glutamate + 3-Oxopropanoate in the cytosol. 3-Aminopropanoate:2-oxoglutarate aminotransferase (EC 2.6.1.19, 2.6.1.55), no gene assigned.
- ATP + beta-Alanine + Pantoate → PPi + AMP + PAN in the cytosol. (R)-Pantoate:beta-alanine ligase (AMP-forming) (EC 6.3.2.1), no gene assigned.
- Acrylyl-CoA + FADH2 → FAD + Propionyl-CoA in the cytosol. Propanoyl-CoA:(acceptor) 2,3-oxidoreductase (EC 1.3.99.3), no gene assigned.

Subsystem: beta-Alanine metabolism